Other glycan degradation - Ligilactobacillus salivarius UCC118
KEGG pathway lsl00511
Organism: Ligilactobacillus salivarius UCC118 (Prokaryotes > Bacteria > Bacilli > Ligilactobacillus)
Genes are placed on KEGG's reference pathway by orthology. The organism may not use every step.
Class: Metabolism > Glycan biosynthesis and metabolism

[Genes]
* lacZ (LSL_0376): Beta-galactosidase [K01190; EC 3.2.1.23]
